One subsystem of 837.83 (emmamglass/PATHGENN), a genome-scale metabolic model of Porphyromonas gingivalis: 3 reactions.
The model file names no subsystems; reactions are grouped by the subsystem or pathway that their identifiers have in BiGG, VMH, KEGG or MetaCyc, so a group may be only a fragment of its pathway.

1. Acyl-Coa:Sn-Glycerol-3-Phosphate 1-O-Acyltransferase, EC 2.3.1.15
   Glycerol-3-phosphate + strcoa -> 1-octadecanoyl-sn-glycerol 3-phosphate + CoA  (cytosol)

2. 1-Acylglycerolphosphate Acyltransferase, EC 2.3.1.51
   strcoa + 1-octadecanoyl-sn-glycerol 3-phosphate -> CoA + (2R)-2,3-bis(octadecanoyloxy)propyl phosphate  (cytosol)

3. Cytidine Diphosphoglyceride Pyrophosphorylase, EC 2.7.7.41
   (2R)-2,3-bis(octadecanoyloxy)propyl phosphate + CTP -> PPi + CDP-1,2-dioctadecanoylglycerol  (cytosol)

Subsystem: superpathway of phospholipid biosynthesis I (bacteria)